Methanogenesis in an organism or community that the file does not name
Subsystem of 2015_09_11_model (marichards/methanococcus), a genome-scale metabolic model of an organism or community that the file does not name. It holds 14 reactions and 100 genes.

- 5-Methyl-H4MPT [cytosol] + CoM [cytosol] + 2 Na [cytosol] <=> Methyl_CoM [cytosol] + H4MPT [cytosol] + 2 Na [extracellular space]. 5-Methyl-5,6,7,8-tetrahydromethanopterin:2-mercaptoethanesulfonate (EC 2.1.1.86), encoded by mmp1560 and mmp1561 and mmp1562 and mmp1563 and mmp1564 and mmp1565 and mmp1566 and mmp1567. KEGG R04347.
- Methanofuran + 5-Formyl-H4MPT <=> H + H4MPT + Formylmethanofuran in the cytosol. Formylmethanofuran:5,6,7,8-tetrahydromethanopterin (EC 2.3.1.101), encoded by mmp1609. KEGG R03390.
- H2O + Oxidizedferredoxin + Formylmethanofuran <=> H + CO2 + Reducedferredoxin + Methanofuran in the cytosol. Formylmethanofuran:(NAD) oxidoreductase (EC 1.2.99.5), encoded by (mmp1244 and mmp1245 and mmp1246 and mmp1247 and mmp1248 and (mmp1249 or mmp0070)) or (mmp0508 and mmp0509 and mmp0510 and (mmp0511 or mmp0512)).
- Oxidizedferredoxin + CoM-S-S-CoB + 2 H2 <=> 2 H + Reducedferredoxin + CoM + HTP in the cytosol. HdrABC, encoded by ((mmp0825 and mmp0821 and mmp0822 and mmp0823 and mmp0824) or (mmp1697 and mmp1692 and mmp1693 and mmp1694 and mmp1695 and mmp1696)) and ((mmp1053 and mmp1054) or (mmp1155 and mmp1154)).
- 2 Formate + Oxidizedferredoxin + CoM-S-S-CoB <=> 2 CO2 + Reducedferredoxin + CoM + HTP in the cytosol. Formate-utilizing heterodisulfide reductase, encoded by ((mmp0825 or mmp1697) and ((mmp1053 and mmp1054) or (mmp1155 and mmp1154))) and ((mmp0138 and mmp0139) or (mmp1297 and mmp1298)) and (mmp1696 or mmp0821).
- Methyl_CoM + HTP <=> CoM-S-S-CoB + Methane in the cytosol. 2-(Methylthio)ethanesulfonate:N-(7-thioheptanoyl)-3-O- (EC 2.8.4.1), encoded by mmp1555 and mmp1556 and mmp1557 and mmp1558 and mmp1559. KEGG R04541.
- Oxidizedferredoxin [cytosol] + 2 Na [extracellular space] + H2 [cytosol] <=> 2 H [cytosol] + Reducedferredoxin [cytosol] + 2 Na [cytosol]. Eha/Ehb, encoded by (mmp1448 and mmp1449 and mmp1450 and mmp1451 and mmp1452 and mmp1453 and mmp1454 and mmp1455 and mmp1456 and mmp1457 and mmp1458 and mmp1459 and mmp1460 and mmp1461 and mmp1462 and mmp1463 and mmp1464 and mmp1465 and mmp1466 and mmp1467) or (mmp1621 and mmp1622 and mmp1623 and mmp1624 and mmp1625 and mmp1626 and mmp1627 and mmp1628 and mmp1629 and mmp1073 and mmp1074 and mmp1469 and mmp0400 and mmp1153).
- H [cytosol] + Phosphate [cytosol] + ADP [cytosol] + 4 Na [extracellular space] <=> H2O [cytosol] + ATP [cytosol] + 4 Na [cytosol]. ATP synthase:Sodium utilizing (EC 3.6.1.15, 3.6.1.3, 3.6.1.5), encoded by mmp1038 and mmp1039 and mmp1040 and mmp1041 and mmp1042 and mmp1043 and mmp1044 and mmp1045 and mmp1046.
- H2 + Coenzyme_F420 <=> Reduced_coenzyme_F420 in the cytosol. Hydrogen:(acceptor) oxidoreductase (EC 1.12.98.1), encoded by (mmp1382 and mmp1383 and mmp1384 and mmp1385) or (mmp0817 and mmp0818 and mmp0819 and mmp0820). KEGG R03025.
- Reduced_coenzyme_F420 + 5_10-Methylenetetrahydromethanopterin <=> 5-Methyl-H4MPT + Coenzyme_F420 in the cytosol. 5,10-Methylenetetrahydromethanopterin:coenzyme-F420 oxidoreductase (EC 1.5.99.11), encoded by mmp0058. KEGG R04464.
- H + Coenzyme_F420 + 5_10-Methylenetetrahydromethanopterin <=> Reduced_coenzyme_F420 + 5_10-Methenyltetrahydromethanopterin in the cytosol. 5,10-Methylenetetrahydromethanopterin:coenzyme-F420 oxidoreductase (EC 1.5.99.9), encoded by mmp0372. KEGG R04456.
- H2O + 5_10-Methenyltetrahydromethanopterin <=> H + 5-Formyl-H4MPT in the cytosol. 5,10-Methenyltetrahydromethanopterin 10-hydrolase (decyclizing) (EC 3.5.4.27), encoded by mmp1191. KEGG R03464.
- H2 + 5_10-Methenyltetrahydromethanopterin <=> H + 5_10-Methylenetetrahydromethanopterin in the cytosol. Hydrogen:5,10-methenyltetrahydromethanopterin oxidoreductase (EC 1.12.98.2), encoded by mmp0127. KEGG R04455.
- H + Formate + Coenzyme_F420 => CO2 + Reduced_coenzyme_F420 in the cytosol. Formate dehydrogenase, encoded by (mmp0138 and mmp0139) or (mmp1297 and mmp1298).